# Amino sugar and nucleotide sugar metabolism - Paenarthrobacter sp. YJN-D
KEGG pathway payn00520
Organism: Paenarthrobacter sp. YJN-D (Prokaryotes > Bacteria > Actinomycetota > Paenarthrobacter)
Genes are placed on KEGG's reference pathway by orthology. The organism may not use every step.
Only part of this genome's gene assignments is listed here.
Class: Metabolism > Glycan biosynthesis and metabolism

[UDP-MurNAc biosynthesis, Fru-6P => UDP-MurNAc (module M00995, complete in this genome)]
1. D-Fructose 6-phosphate => D-Glucosamine 6-phosphate. L-Glutamine + D-Fructose 6-phosphate <=> L-Glutamate + D-Glucosamine 6-phosphate (R00768, EC 2.6.1.16). Catalysed by glutamine---fructose-6-phosphate transaminase (isomerizing): glmS (HMI60_14040).
2. D-Glucosamine 6-phosphate <=> alpha-D-Glucosamine 1-phosphate. alpha-D-Glucosamine 1-phosphate <=> D-Glucosamine 6-phosphate (R02060, EC 5.4.2.10). Catalysed by phosphoglucosamine mutase: HMI60_14055.
3. alpha-D-Glucosamine 1-phosphate => N-Acetyl-alpha-D-glucosamine 1-phosphate. Acetyl-CoA + alpha-D-Glucosamine 1-phosphate <=> CoA + N-Acetyl-alpha-D-glucosamine 1-phosphate (R05332, EC 2.3.1.157). Catalysed by bifunctional UDP-N-acetylglucosamine pyrophosphorylase / glucosamine-1-phosphate N-acetyltransferase: glmU (HMI60_10555).
4. N-Acetyl-alpha-D-glucosamine 1-phosphate => UDP-N-acetyl-alpha-D-glucosamine. UTP + N-Acetyl-alpha-D-glucosamine 1-phosphate <=> Diphosphate + UDP-N-acetyl-alpha-D-glucosamine (R00416, EC 2.7.7.23). Catalysed by bifunctional UDP-N-acetylglucosamine pyrophosphorylase / glucosamine-1-phosphate N-acetyltransferase: glmU.
5. UDP-N-acetyl-alpha-D-glucosamine => UDP-N-acetyl-3-(1-carboxyvinyl)-D-glucosamine. Phosphoenolpyruvate + UDP-N-acetyl-alpha-D-glucosamine <=> UDP-N-acetyl-3-(1-carboxyvinyl)-D-glucosamine + Orthophosphate (R00660, EC 2.5.1.7). Catalysed by UDP-N-acetylglucosamine 1-carboxyvinyltransferase: murA (HMI60_04855), HMI60_17725.
6. UDP-N-acetyl-3-(1-carboxyvinyl)-D-glucosamine => UDP-N-acetylmuramate. UDP-N-acetylmuramate + NAD+ <=> UDP-N-acetyl-3-(1-carboxyvinyl)-D-glucosamine + NADH + H+ (R03191, EC 1.3.1.98). Catalysed by UDP-N-acetylmuramate dehydrogenase: HMI60_14545. Alternatively: UDP-N-acetylmuramate + NADP+ <=> UDP-N-acetyl-3-(1-carboxyvinyl)-D-glucosamine + NADPH + H+ (R03192, EC 1.3.1.98). Catalysed by UDP-N-acetylmuramate dehydrogenase: HMI60_14545.

[UDP-Glc biosynthesis, Glc => UDP-Glc (module M00549, complete in this genome)]
1. alpha-D-Glucose => alpha-D-Glucose 6-phosphate. ATP + alpha-D-Glucose <=> ADP + alpha-D-Glucose 6-phosphate (R01786, EC 2.7.1.2). Catalysed by glucokinase: HMI60_00330, HMI60_01095, HMI60_07855, HMI60_11090. Alternatively: Polyphosphate + alpha-D-Glucose <=> Polyphosphate + alpha-D-Glucose 6-phosphate (R02189, EC 2.7.1.63). Catalysed by polyphosphate glucokinase: HMI60_01290.
2. alpha-D-Glucose 6-phosphate <=> D-Glucose 1-phosphate. D-Glucose 1-phosphate <=> alpha-D-Glucose 6-phosphate (R00959, EC 5.4.2.2). Catalysed by phosphoglucomutase: HMI60_00600.
3. D-Glucose 1-phosphate <=> UDP-glucose. UTP + D-Glucose 1-phosphate <=> Diphosphate + UDP-glucose (R00289, EC 2.7.7.9). Catalysed by UTP--glucose-1-phosphate uridylyltransferase: galU (HMI60_13825).

[GDP-Man biosynthesis, Fru-6P => GDP-Man (module M01000, complete in this genome)]
1. D-Fructose 6-phosphate <=> D-Mannose 6-phosphate. D-Mannose 6-phosphate <=> D-Fructose 6-phosphate (R00772, EC 5.3.1.8). Catalysed by mannose-6-phosphate isomerase: manA (HMI60_10385).
2. D-Mannose 6-phosphate <=> D-Mannose 1-phosphate (R01818, EC 5.4.2.8). Catalysed by phosphomannomutase: HMI60_07940, HMI60_10780, HMI60_17430.
3. D-Mannose 1-phosphate <=> GDP-mannose. GTP + D-Mannose 1-phosphate <=> Diphosphate + GDP-mannose (R00885, EC 2.7.7.13). Catalysed by mannose-1-phosphate guanylyltransferase: HMI60_10080.

[UDP-Gal biosynthesis, Gal => UDP-Gal (module M00554, complete in this genome)]
1. alpha-D-Galactose => alpha-D-Galactose 1-phosphate. ATP + alpha-D-Galactose <=> ADP + alpha-D-Galactose 1-phosphate (R01092, EC 2.7.1.6). Catalysed by galactokinase: galK (HMI60_10265).
2. alpha-D-Galactose 1-phosphate <=> UDP-alpha-D-galactose. UDP-glucose + alpha-D-Galactose 1-phosphate <=> D-Glucose 1-phosphate + UDP-alpha-D-galactose (R00955, EC 2.7.7.12). Catalysed by UDPglucose--hexose-1-phosphate uridylyltransferase: galT (HMI60_10270).

[UDP-Galf biosynthesis, UDP-Glc => UDP-Galf (module M01004, complete in this genome)]
1. UDP-glucose <=> UDP-alpha-D-galactose (R00291, EC 5.1.3.2). Catalysed by UDP-glucose 4-epimerase: HMI60_00725, galE (HMI60_13545), galE (HMI60_15275).
2. UDP-alpha-D-galactose <=> UDP-alpha-D-galactofuranose (R00505, EC 5.4.99.9). Catalysed by UDP-galactopyranose mutase: glf (HMI60_12900).

[Further reactions]
- UDP-glucose => UDP-glucuronate. UDP-glucose + H2O + 2 NAD+ <=> UDP-glucuronate + 2 NADH + 2 H+ (R00286, EC 1.1.1.22). Catalysed by UDPglucose 6-dehydrogenase: HMI60_09785.
- D-Glucosamine 6-phosphate => D-Fructose 6-phosphate. D-Glucosamine 6-phosphate + H2O <=> D-Fructose 6-phosphate + Ammonia (R00765, EC 3.5.99.6). Catalysed by glucosamine-6-phosphate deaminase: nagB (HMI60_12405), nagB (HMI60_17365).
- UDP-N-acetyl-alpha-D-glucosamine <=> UDP-N-acetyl-D-mannosamine (R00420, EC 5.1.3.14). Catalysed by UDP-N-acetylglucosamine 2-epimerase (non-hydrolysing): wecB (HMI60_15270).
- N-Acetyl-D-mannosamine 6-phosphate <=> N-Acetyl-D-glucosamine 6-phosphate. N-Acetyl-D-glucosamine 6-phosphate <=> N-Acetyl-D-mannosamine 6-phosphate (R02087, EC 5.1.3.9). Catalysed by N-acylglucosamine-6-phosphate 2-epimerase: HMI60_07850.
- N-Acetyl-D-glucosamine 6-phosphate => D-Glucosamine 6-phosphate. N-Acetyl-D-glucosamine 6-phosphate + H2O <=> D-Glucosamine 6-phosphate + Acetate (R02059, EC 3.5.1.25). Catalysed by N-acetylglucosamine-6-phosphate deacetylase: HMI60_12455.
- Chitobiose => N-Acetyl-D-glucosamine. Chitobiose + H2O <=> 2 N-Acetyl-D-glucosamine (R00022, EC 3.2.1.52). Catalysed by beta-N-acetylhexosaminidase: HMI60_13295, HMI60_19695; hexosaminidase: HMI60_08375.
- N-Acetylmuramic acid 6-phosphate <=> N-Acetyl-D-glucosamine 6-phosphate. (R)-Lactate + N-Acetyl-D-glucosamine 6-phosphate <=> N-Acetylmuramic acid 6-phosphate + H2O (R08555, EC 4.2.1.126). Catalysed by N-acetylmuramic acid 6-phosphate etherase: murQ (HMI60_09835).
- alpha-D-Glucose 6-phosphate <=> beta-D-Fructose 6-phosphate (R02740, EC 5.3.1.9). Catalysed by glucose-6-phosphate isomerase: HMI60_02895.
- alpha-D-Glucose 6-phosphate <=> D-Fructose 6-phosphate (R13199, EC 5.3.1.9). Catalysed by glucose-6-phosphate isomerase: HMI60_02895.
- D-Glucose 1-phosphate <=> ADP-glucose. ATP + D-Glucose 1-phosphate <=> Diphosphate + ADP-glucose (R00948, EC 2.7.7.27). Catalysed by glucose-1-phosphate adenylyltransferase: glgC (HMI60_03130).
- D-Glucose 1-phosphate => dTDP-glucose. dTTP + D-Glucose 1-phosphate <=> Diphosphate + dTDP-glucose (R02328, EC 2.7.7.24). Catalysed by glucose-1-phosphate thymidylyltransferase: rfbA (HMI60_03275).
- UDP-L-arabinose <=> UDP-L-arabinofuranose (R09009, EC 5.4.99.9). Catalysed by UDP-galactopyranose mutase: glf.
- Arabinan => L-Arabinose. Arabinan + H2O <=> Arabinan + L-Arabinose (R01762, EC 3.2.1.55). Catalysed by alpha-L-arabinofuranosidase: HMI60_05150, HMI60_07245.
- D-Fructose => D-Fructose 6-phosphate. ATP + D-Fructose <=> ADP + D-Fructose 6-phosphate (R00760, EC 2.7.1.4). Catalysed by fructokinase: HMI60_00390, HMI60_06110, HMI60_07280.

[Modules complete in this genome]
- UDP-Glc biosynthesis, Glc => UDP-Glc (M00549)
- UDP-Gal biosynthesis, Gal => UDP-Gal (M00554)
- UDP-GlcNAc biosynthesis, prokaryotes, Fru-6P => UDP-GlcNAc (M00909)
- UDP-MurNAc biosynthesis, Fru-6P => UDP-MurNAc (M00995)
- UDP-Galf biosynthesis, UDP-Glc => UDP-Galf (M01004)
- GDP-Man biosynthesis, Fru-6P => GDP-Man (M01000)
